One subsystem of AGORA2 Cutibacterium acnes HL005PA1, a genome-scale metabolic model of Cutibacterium acnes HL005PA1, version 2.01: 19 reactions and 48 genes.

reaction | equation | compartment | EC | gene rule | PMID
ATP:D-allose 6-phosphotransferase | D-Allose + ATP <-> ADP + D-Allose 6-phosphate + H+ | cytosol | - | WP_002520522.1 | -
D-Fructose 2-phosphate phosphatase | beta-D-Fructose 2-phosphate + H2O <-> D-Fructose + H+ + phosphate | cytosol | - | WP_032496928.1 | -
Hexokinase (D-Fructose:ATP) | ATP + D-Fructose -> ADP + D-Fructose 6-phosphate + H+ | cytosol | 2.7.1.1, 2.7.1.4 | - | -
ADP:D-fructose-6-phosphate 1-phosphotransferase | ADP + D-Fructose 6-phosphate <-> AMP + D-Fructose 1,6-bisphosphate + H+ | cytosol | - | WP_002516803.1 or HMPREF9594_RS08300 or WP_002519790.1 or HMPREF9594_RS03135 | -
Mannose-6-Phosphate Isomerase | D-Mannose 6-phosphate <-> D-Fructose 6-phosphate | cytosol | 5.3.1.8 | (HMPREF9594_RS08255 or HMPREF9594_RS06145 or HMPREF9594_RS10470) or (WP_002515893.1 or WP_002520050.1) | -
Ketohexokinase | ATP + D-Fructose -> ADP + D-Fructose 1-phosphate + H+ | cytosol | 2.7.1.3 | HMPREF9594_RS06965 | -
D-Fructose 1-Phosphate D-Glyceraldehyde-3-Phosphate-Lyase | D-Fructose 1-phosphate <-> Dihydroxyacetone phosphate + D-Glyceraldehyde | cytosol | 4.1.2.13 | HMPREF9594_RS06395 | -
Triokinase | ATP + D-Glyceraldehyde -> ADP + Glyceraldehyde 3-phosphate + H+ | cytosol | 2.7.1.28 | HMPREF9594_RS12085 or HMPREF9594_RS01765 or WP_073842130.1 or HMPREF9594_RS12330 or HMPREF9594_RS08415 or HMPREF9594_RS07960 or HMPREF9594_RS01475 or HMPREF9594_RS06660 or HMPREF9594_RS0111895 or HMPREF9594_RS01465 or HMPREF9594_RS13120 or HMPREF9594_RS03250 or HMPREF9594_RS09540 or HMPREF9594_RS12195 or HMPREF9594_RS0111975 or HMPREF9594_RS13115 | -
xylose isomerase | D-glucose <-> D-Fructose | cytosol | 5.3.1.5 | WP_002516362.1 or HMPREF9594_RS05890 | -
ATP:erythritol 4-phosphotransferase | ATP + Erythritol <-> ADP + D-Erythritol 4-phosphate | cytosol | - | HMPREF9594_RS07985 or WP_002519763.1 | -
Fructose-2, 6-Bisphosphate 2-Phosphatase | beta-D-fructofuranose 2,6-bisphosphate(4-) + H2O -> D-Fructose 6-phosphate + phosphate | cytosol | 3.1.3.46 | HMPREF9594_RS06070 or HMPREF9594_RS06060 or HMPREF9594_RS06065 | -
L-fucose isomerase | L-fucose <-> L-fuculose | cytosol | 5.3.1.25 | HMPREF9594_RS00280 or WP_015588689.1 or HMPREF9594_RS00285 | -
Fucokinase | ATP + L-fucose -> ADP + L-Fucose 1-phosphate + H+ | cytosol | 2.7.1.52 | WP_002517521.1 or HMPREF9594_RS08960 | -
mannose-1-phosphate guanylyltransferase | GTP + H+ + D-Mannose 1-phosphate -> GDP-alpha-D-mannose(2-) + Diphosphate | cytosol | 2.7.7.13 | (HMPREF9594_RS04085 or WP_002516532.1) or (WP_002516532.1 or HMPREF9594_RS04085) | -
mannitol:NAD+ 1-oxidoreductase | D-Mannitol + NAD+ <-> H+ + D-Mannose + NADH | cytosol | - | WP_002518532.1 | -
Hexokinase (D-Mannose:ATP) | ATP + D-Mannose -> ADP + H+ + D-Mannose 6-phosphate | cytosol | 2.7.1.1, 2.7.1.7 | - | -
Phosphomannomutase | D-Mannose 1-phosphate <-> D-Mannose 6-phosphate | cytosol | 5.4.2.8 | WP_002516528.1 | -
D-Sorbitol Dehydrogenase (D-Fructose Producing) | NAD+ + D-glucitol -> D-Fructose + H+ + NADH | cytosol | 1.1.1.14, 1.1.1.15 | HMPREF9594_RS01695 | -
salicylaldehyde:NAD+ oxidoreductase | H2O + NAD+ + Salicylaldehyde <-> 2 H+ + NADH + Salicylic acid, o-Hydroxybenzoic acid | cytosol | - | HMPREF9594_RS09890 or WP_011183651.1 | -

Subsystem: Fructose and mannose metabolism